AGORA2 Escherichia coli PA31: Vitamin B12 metabolism
Organism: Escherichia coli PA31
20 reactions and 13 genes.

1. adenosylcobinamide-phosphate synthase (ADCPS1), EC 6.3.1.10
   adenosyl-cobyric acid + 1-Aminopropan-2-ol + ATP => Adenosyl cobinamide + ADP + H+ + phosphate  (cytosol)
   Genes: 1005502.3.1436.peg

2. Adenosyl cobinamide kinase (ADOCBIK), EC 2.7.1.156
   Adenosyl cobinamide + ATP => Adenosyl cobinamide phosphate + ADP + H+  (cytosol)
   Genes: ECPA31_RS12545

3. Adenosyl cobinamide phosphate guanyltransferase (ACBIPGT), EC 2.7.1.156
   Adenosyl cobinamide phosphate + GTP + H+ => Adenosine-GDP-cobinamide + Diphosphate  (cytosol)
   Genes: 1005502.3.2546_35.peg

4. Adenosylcobalamin 5-phosphate synthase (ADOCBLS), EC 3.1.3.73
   Adenosine-GDP-cobinamide + N1-(alpha-D-ribosyl)-5,6-dimethylbenzimidazole => Adenosylcobalamin + GMP + H+  (cytosol)
   Genes: 1005502.3.2545_37.peg

5. cob(I)alamin adenosyltransferase (CBLAT), EC 2.5.1.17
   ATP + Cob(I)alamin + H+ <=> Adenosylcobalamin + triphosphate(5-)  (cytosol)

6. Cobinamide adenyltransferase (CBIAT), EC 2.5.1.17
   ATP + Cobinamide + H+ <=> Adenosyl cobinamide + triphosphate(5-)  (cytosol)
   Genes: ECPA31_RS20985 or ECPA31_RS16435

7. Adenosyl cobinamide kinase (GTP) (ADOCBIK2), EC 2.7.1.156
   Adenosyl cobinamide + GTP => Adenosyl cobinamide phosphate + GDP + H+  (cytosol)
   Genes: ECPA31_RS12545

8. adenosylcobinamide-phosphate synthase (ADCPS2), EC 6.3.1.10
   adenosyl-cobyric acid + D-1-Aminopropan-2-ol O-phosphate + ATP => Adenosyl cobinamide phosphate + ADP + H+ + phosphate  (cytosol)
   Genes: 1005502.3.1436.peg

9. precorrin-4 C11-methyltransferase (CPC4MT), EC 2.1.1.133
   S-Adenosyl-L-methionine + cobalt-precorrin 4 => S-Adenosyl-L-homocysteine + cobalt-precorrin 5 + H+  (cytosol)

10. S adenosyl L methionine precorrin 1 C methyltransferase (P1CM)
   S-Adenosyl-L-methionine + Precorrin 1 <=> S-Adenosyl-L-homocysteine + dihydrosirohydrochlorin  (cytosol)
   Genes: ECPA31_RS05460

11. S adenosyl L methionine uroporphyrinogen III C methyltransferase (UPP3MT3)
   S-Adenosyl-L-methionine + Uroporphyrinogen III <=> S-Adenosyl-L-homocysteine + H+ + Precorrin 1  (cytosol)
   Genes: ECPA31_RS05460

12. sirohydrochlorin dehydrogenase (NAD) (SHCHD2), EC 1.3.1.76, 2.1.1.107
   dihydrosirohydrochlorin + NAD+ => H+ + NADH + sirohydrochlorin  (cytosol)
   Genes: 1005502.3.4069_1.peg or 1005502.3.4069_1.peg

13. sirohydrochlorin ferrochelatase (SHCHF), EC 2.1.1.107, 1.3.1.76, 4.99.1.4
   Fe2+ + sirohydrochlorin => 3 H+ + Siroheme  (cytosol)
   Genes: ECPA31_RS05460

14. precorrin-5 C1-methyltransferase (CPC5MT), EC 2.1.1.-
   S-Adenosyl-L-methionine + cobalt-precorrin 5 + H2O => Acetaldehyde + S-Adenosyl-L-homocysteine + cobalt-precorrin 6 + H+  (cytosol)

15. Oxygen Independent coproporphyrinogen-III oxidase (CPPPGO2), EC 1.3.99.22
   2 S-Adenosyl-L-methionine + Coproporphyrinogen III => 2 CO2 + 2 5-Deoxyadenosine + 2 L-methionine + Protoporphyrinogen IX  (cytosol)
   Genes: ECPA31_RS02725

16. protoporphyrinogen oxidase (anaerobic) (PPPGO3), EC 1.3.3.4
   3 Fumarate + Protoporphyrinogen IX => Protoporphyrin + 3 Succinate  (cytosol)
   Genes: ECPA31_RS02775

17. cob(II)yrinic acid a,c-diamide reductase (CYRDAR), EC 1.16.8.1
   2 Cob(II)yrinate a,c diamide + NADH => 2 Cob(I)yrinate a,c diamide + H+ + NAD+  (cytosol)

18. cob(I)yrinic acid a,c-diamide adenosyltransferase (CYRDAAT), EC 2.5.1.17
   ATP + Cob(I)yrinate a,c diamide + H+ => Adenosyl cobyrinate diamide + triphosphate(5-)  (cytosol)
   Genes: 1005502.3.1717_31.peg or 1005502.3.810_31.peg

19. L threonine kinase (LTHRK), EC 2.7.1.177
   ATP + L-threonine => ADP + H+ + L-Threonine O-3-phosphate  (cytosol)

20. alpha-ribazole 5-phosphate phosphatase (RZ5PP), EC 3.1.3.-
   N1-(5-Phospho-alpha-D-ribosyl)-5,6-dimethylbenzimidazole + H2O => phosphate + N1-(alpha-D-ribosyl)-5,6-dimethylbenzimidazole  (cytosol)
   Genes: ECPA31_RS21375